One subsystem of AGORA2 Salmonella enterica subsp enterica serovar Agona str 65 H 72, a genome-scale metabolic model of Salmonella enterica subsp enterica serovar Agona str 65 H 72, version 2.01: 8 reactions and 18 genes.

1. Aminobutyraldehyde Dehydrogenase, EC 1.2.1.-, 1.2.1.19, 1.2.1.3
   4-Aminobutanal + H2O + NAD+ -> 4-Aminobutanoate + 2 H+ + NADH  (cytosol)
   Genes: (WP_001097674.1 or SA65_RS25620 or WP_000985847.1 or WP_001075642.1 or WP_000153505.1 or WP_000183988.1) or SA65_RS16070 or (WP_000799940.1 or WP_001289141.1 or SA65_RS13705)

2. 4-Aminobutyraldehyde:nad[c]+ oxidoreductase, EC 1.2.1.3
   4-Aminobutanal + H2O + NADP+ <-> 4-Aminobutanoate + 2 H+ + NADPH  (cytosol)
   Genes: WP_000153505.1 or WP_001075642.1 or WP_000985847.1 or SA65_RS25620 or WP_001097674.1 or WP_000183988.1

3. Aspartate 1-Decarboxylase, EC 4.1.1.11, 4.1.1.15
   L-aspartate + H+ -> beta-alanine + CO2  (cytosol)
   Genes: 1265671.3.4284.peg

4. beta-Alanyl-N(pai)-methyl-L-histidine hydrolase
   Anserine + H2O <-> 3-Methylhistidine + beta-alanine  (cytosol)
   Genes: WP_000444529.1

5. N-(D-1-carboxyethyl)-beta-alanine:NAD+ oxidoreductase(beta-alanine-forming)
   beta-Alanopine + H2O + NAD+ <-> beta-alanine + H+ + NADH + Pyruvate  (cytosol)
   Genes: WP_000624379.1 or SA65_RS09580

6. N-Acetyl-beta-alanine amidohydrolase
   H2O + N-Acetyl-beta-alanine <-> Acetate + beta-alanine  (cytosol)
   Genes: WP_000271186.1 or SA65_RS11180

7. beta-Alanyl-CoA cmmonia-lyase
   beta-Alanyl-CoA <-> H+ + Ammonium + acryloyl-CoA(4-)  (cytosol)
   Genes: WP_001230059.1 or SA65_RS23555

8. Beta-Aminopropion Aldehyde:NAD+ Oxidoreductase
   beta-Aminopropion aldehyde + H2O + NAD+ -> beta-alanine + 2 H+ + NADH  (cytosol)
   Genes: WP_000183988.1 or WP_001097674.1 or WP_000153505.1 or WP_001075642.1 or WP_000985847.1 or SA65_RS25620

Genes: WP_001097674.1, SA65_RS25620, WP_000985847.1, WP_001075642.1, WP_000153505.1, WP_000183988.1, SA65_RS16070, WP_000799940.1, WP_001289141.1, SA65_RS13705, 1265671.3.4284.peg, WP_001230059.1, SA65_RS23555, WP_000444529.1, WP_000624379.1, SA65_RS09580, WP_000271186.1, SA65_RS11180

Subsystem: Beta-alanine metabolism